One subsystem of Pseudomonas_E_iridis_S37_bc32_testmultiplegenomes (TheMEMOLab/SalmonMicrobialGenomeAtlas_SMGA), a genome-scale metabolic model of an organism or community that the file does not name: 102 reactions and 36 genes (part 1 of 2).

reaction | equation | compartment | EC | gene rule | PMID
10-methyl-3-hydroxy-dodecanoyl-ACP hydro-lyase | 10-methyl-3-hydroxy-dodecanoyl-ACP => 10-methyl-trans-dodec-2-enoyl-ACP + H2O | cytosol | - | Pseudomonas_E_iridis_S37_bc32__testmultiplegenomes.RAST.CDS.3795 or Pseudomonas_E_iridis_S37_bc32__testmultiplegenomes.RAST.CDS.757 | -
10-methyl-trans-dodec-2-enoyl-ACPNAD+ oxidoreductase (A-specific) | 10-methyl-trans-dodec-2-enoyl-ACP + H+ + NADH => 10-methyl-dodecanoyl-ACP + NAD+ | cytosol | - | Pseudomonas_E_iridis_S37_bc32__testmultiplegenomes.RAST.CDS.2529 | -
11-methyl-3-hydroxy-dodecanoyl-ACP hydro-lyase | 11-methyl-3-hydroxy-dodecanoyl-ACP => 11-methyl-trans-dodec-2-enoyl-ACP + H2O | cytosol | - | Pseudomonas_E_iridis_S37_bc32__testmultiplegenomes.RAST.CDS.757 or Pseudomonas_E_iridis_S37_bc32__testmultiplegenomes.RAST.CDS.3795 | -
11-methyl-trans-dodec-2-enoyl-ACPNAD+ oxidoreductase (A-specific) | 11-methyl-trans-dodec-2-enoyl-ACP + H+ + NADH => 11-methyl-dodecanoyl-ACP + NAD+ | cytosol | - | Pseudomonas_E_iridis_S37_bc32__testmultiplegenomes.RAST.CDS.2529 | -
3-hydroxyacyl-[acyl-carrier-protein] dehydratase (n-C12:1) | (R)-3-hydroxy-cis-dodec-5-enoyl-[acyl-carrier protein] => H2O + trans-3-cis-5-dodecenoyl-[acyl-carrier protein] | cytosol | 4.2.1.61 | Pseudomonas_E_iridis_S37_bc32__testmultiplegenomes.RAST.CDS.757 or Pseudomonas_E_iridis_S37_bc32__testmultiplegenomes.RAST.CDS.3795 | -
12-methyl-3-hydroxy-tetra-decanoyl-ACP hydro-lyase | 12-methyl-3-hydroxy-tetra-decanoyl-ACP => 12-methyl-trans-tetra-dec-2-enoyl-ACP + H2O | cytosol | - | Pseudomonas_E_iridis_S37_bc32__testmultiplegenomes.RAST.CDS.757 | -
12-methyl-trans-tetra-dec-2-enoyl-ACPNAD+ oxidoreductase (A-specific) | 12-methyl-trans-tetra-dec-2-enoyl-ACP + H+ + NADH => 12-methyl-tetra-decanoyl-ACP + NAD+ | cytosol | - | Pseudomonas_E_iridis_S37_bc32__testmultiplegenomes.RAST.CDS.2529 | -
13-methyl-3-hydroxy-tetra-decanoyl-ACP hydro-lyase | 13-methyl-3-hydroxy-tetra-decanoyl-ACP => 13-methyl-trans-tetra-dec-2-enoyl-ACP + H2O | cytosol | - | Pseudomonas_E_iridis_S37_bc32__testmultiplegenomes.RAST.CDS.757 | -
13-methyl-trans-tetra-dec-2-enoyl-ACPNAD+ oxidoreductase (A-specific) | 13-methyl-trans-tetra-dec-2-enoyl-ACP + H+ + NADH => 13-methyl-tetra-decanoyl-ACP + NAD+ | cytosol | - | Pseudomonas_E_iridis_S37_bc32__testmultiplegenomes.RAST.CDS.2529 | -
3-hydroxyacyl-[acyl-carrier-protein] dehydratase (n-C14:1) | (R)-3-hydroxy-cis-myristol-7-eoyl-[acyl-carrier protein] => H2O + trans-3-cis-7-myristoleoyl-[acyl-carrier protein] | cytosol | 4.2.1.61 | Pseudomonas_E_iridis_S37_bc32__testmultiplegenomes.RAST.CDS.3795 or Pseudomonas_E_iridis_S37_bc32__testmultiplegenomes.RAST.CDS.757 | -
14-methyl-3-hydroxy-hexa-decanoyl-ACP hydro-lyase | 14-methyl-3-hydroxy-hexa-decanoyl-ACP => 14-methyl-trans-hexa-dec-2-enoyl-ACP + H2O | cytosol | - | Pseudomonas_E_iridis_S37_bc32__testmultiplegenomes.RAST.CDS.3795 or Pseudomonas_E_iridis_S37_bc32__testmultiplegenomes.RAST.CDS.757 | -
14-methyl-trans-hexa-dec-2-enoyl-ACPNAD+ oxidoreductase (A-specific) | 14-methyl-trans-hexa-dec-2-enoyl-ACP + H+ + NADH => 14-methyl-hexa-decanoyl-ACP + NAD+ | cytosol | - | Pseudomonas_E_iridis_S37_bc32__testmultiplegenomes.RAST.CDS.2529 | -
15-methyl-3-hydroxy-hexa-decanoyl-ACP hydro-lyase | 15-methyl-3-hydroxy-hexa-decanoyl-ACP => 15-methyl-trans-hexa-dec-2-enoyl-ACP + H2O | cytosol | - | Pseudomonas_E_iridis_S37_bc32__testmultiplegenomes.RAST.CDS.757 or Pseudomonas_E_iridis_S37_bc32__testmultiplegenomes.RAST.CDS.3795 | -
15-methyl-trans-hexa-dec-2-enoyl-ACPNAD+ oxidoreductase (A-specific) | 15-methyl-trans-hexa-dec-2-enoyl-ACP + H+ + NADH => 15-methyl-hexa-decanoyl-ACP + NAD+ | cytosol | - | Pseudomonas_E_iridis_S37_bc32__testmultiplegenomes.RAST.CDS.2529 | -
3-hydroxyacyl-[acyl-carrier-protein] dehydratase (n-C16:1) | (R)-3-hydroxy-cis-palm-9-eoyl-[acyl-carrier protein] => H2O + trans-3-cis-9-palmitoleoyl-[acyl-carrier protein] | cytosol | 4.2.1.61 | Pseudomonas_E_iridis_S37_bc32__testmultiplegenomes.RAST.CDS.757 | -
3-hydroxyacyl-[acyl-carrier-protein] dehydratase (n-C18:1) | (R)-3-hydroxy-cis-vacc-11-enoyl-[acyl-carrier protein] => H2O + trans-3-cis-11-vacceoyl-[acyl-carrier protein] | cytosol | 4.2.1.61 | Pseudomonas_E_iridis_S37_bc32__testmultiplegenomes.RAST.CDS.757 | -
4-methyl-3-hydroxy-hexanoyl-ACP hydro-lyase | 4-methyl-3-hydroxy-hexanoyl-ACP => 4-methyl-trans-hex-2-enoyl-ACP + H2O | cytosol | - | Pseudomonas_E_iridis_S37_bc32__testmultiplegenomes.RAST.CDS.3795 or Pseudomonas_E_iridis_S37_bc32__testmultiplegenomes.RAST.CDS.757 | -
4-methyl-trans-hex-2-enoyl-ACPNAD+ oxidoreductase (A-specific) | 4-methyl-trans-hex-2-enoyl-ACP + H+ + NADH => 4-methyl-hexanoyl-ACP + NAD+ | cytosol | - | Pseudomonas_E_iridis_S37_bc32__testmultiplegenomes.RAST.CDS.2529 | -
5-methyl-3-hydroxy-hexanoyl-ACP hydro-lyase | 5-methyl-3-hydroxy-hexanoyl-ACP => 5-methyl-trans-hex-2-enoyl-ACP + H2O | cytosol | - | Pseudomonas_E_iridis_S37_bc32__testmultiplegenomes.RAST.CDS.3795 or Pseudomonas_E_iridis_S37_bc32__testmultiplegenomes.RAST.CDS.757 | -
5-methyl-trans-hex-2-enoyl-ACPNAD+ oxidoreductase (A-specific) | 5-methyl-trans-hex-2-enoyl-ACP + H+ + NADH => 5-methyl-hexanoyl-ACP + NAD+ | cytosol | - | Pseudomonas_E_iridis_S37_bc32__testmultiplegenomes.RAST.CDS.2529 | -
6-methyl-3-hydroxy-octanoyl-ACP hydro-lyase | 6-methyl-3-hydroxy-octanoyl-ACP => 6-methyl-trans-oct-2-enoyl-ACP + H2O | cytosol | - | Pseudomonas_E_iridis_S37_bc32__testmultiplegenomes.RAST.CDS.757 | -
6-methyl-trans-oct-2-enoyl-ACPNAD+ oxidoreductase (A-specific) | 6-methyl-trans-oct-2-enoyl-ACP + H+ + NADH => 6-methyl-octanoyl-ACP + NAD+ | cytosol | - | Pseudomonas_E_iridis_S37_bc32__testmultiplegenomes.RAST.CDS.2529 | -
7-methyl-3-hydroxy-octanoyl-ACP hydro-lyase | 7-methyl-3-hydroxy-octanoyl-ACP => 7-methyl-trans-oct-2-enoyl-ACP + H2O | cytosol | - | Pseudomonas_E_iridis_S37_bc32__testmultiplegenomes.RAST.CDS.3795 or Pseudomonas_E_iridis_S37_bc32__testmultiplegenomes.RAST.CDS.757 | -
7-methyl-trans-oct-2-enoyl-ACPNAD+ oxidoreductase (A-specific) | 7-methyl-trans-oct-2-enoyl-ACP + H+ + NADH => 7-methyl-octanoyl-ACP + NAD+ | cytosol | - | Pseudomonas_E_iridis_S37_bc32__testmultiplegenomes.RAST.CDS.2529 | -
8-methyl-3-hydroxy-decanoyl-ACP hydro-lyase | 8-methyl-3-hydroxy-decanoyl-ACP => 8-methyl-trans-dec-2-enoyl-ACP + H2O | cytosol | - | Pseudomonas_E_iridis_S37_bc32__testmultiplegenomes.RAST.CDS.757 | -
8-methyl-trans-dec-2-enoyl-ACPNAD+ oxidoreductase (A-specific) | 8-methyl-trans-dec-2-enoyl-ACP + H+ + NADH => 8-methyl-decanoyl-ACP + NAD+ | cytosol | - | Pseudomonas_E_iridis_S37_bc32__testmultiplegenomes.RAST.CDS.2529 | -
9-methyl-3-hydroxy-decanoyl-ACP hydro-lyase | 9-methyl-3-hydroxy-decanoyl-ACP => 9-methyl-trans-dec-2-enoyl-ACP + H2O | cytosol | - | Pseudomonas_E_iridis_S37_bc32__testmultiplegenomes.RAST.CDS.757 | -
9-methyl-trans-dec-2-enoyl-ACPNAD+ oxidoreductase (A-specific) | 9-methyl-trans-dec-2-enoyl-ACP + H+ + NADH => 9-methyl-decanoyl-ACP + NAD+ | cytosol | - | Pseudomonas_E_iridis_S37_bc32__testmultiplegenomes.RAST.CDS.2529 | -
acyl-CoA dehydrogenase (hexanoyl-CoA) | FAD + Hexanoyl-CoA (n-C6:0CoA) <=> FADH2 + trans-Hex-2-enoyl-CoA | cytosol | 1.3.99.3 | Pseudomonas_E_iridis_S37_bc32__testmultiplegenomes.RAST.CDS.2001 or (Pseudomonas_E_iridis_S37_bc32__testmultiplegenomes.RAST.CDS.3068 or Pseudomonas_E_iridis_S37_bc32__testmultiplegenomes.RAST.CDS.789 or Pseudomonas_E_iridis_S37_bc32__testmultiplegenomes.RAST.CDS.3613 or Pseudomonas_E_iridis_S37_bc32__testmultiplegenomes.RAST.CDS.1350 or Pseudomonas_E_iridis_S37_bc32__testmultiplegenomes.RAST.CDS.4709 or Pseudomonas_E_iridis_S37_bc32__testmultiplegenomes.RAST.CDS.5790 or Pseudomonas_E_iridis_S37_bc32__testmultiplegenomes.RAST.CDS.230 or Pseudomonas_E_iridis_S37_bc32__testmultiplegenomes.RAST.CDS.4708) or Pseudomonas_E_iridis_S37_bc32__testmultiplegenomes.RAST.CDS.5555 | -
3-hydroxyacyl-CoA dehydratase (3-hydroxyhexanoyl-CoA) | (S)-3-Hydroxyhexanoyl-CoA <=> H2O + trans-Hex-2-enoyl-CoA | cytosol | 4.2.1.17, 4.2.1.74 | (Pseudomonas_E_iridis_S37_bc32__testmultiplegenomes.RAST.CDS.1331 or Pseudomonas_E_iridis_S37_bc32__testmultiplegenomes.RAST.CDS.2002) or (Pseudomonas_E_iridis_S37_bc32__testmultiplegenomes.RAST.CDS.4669 or Pseudomonas_E_iridis_S37_bc32__testmultiplegenomes.RAST.CDS.3164 or Pseudomonas_E_iridis_S37_bc32__testmultiplegenomes.RAST.CDS.494 or Pseudomonas_E_iridis_S37_bc32__testmultiplegenomes.RAST.CDS.1085) | -
acyl-CoA dehydrogenase (octanoyl-CoA) | FAD + Octanoyl-CoA (n-C8:0CoA) <=> FADH2 + trans-Oct-2-enoyl-CoA | cytosol | 1.3.3.6, 1.3.8.7, 1.3.8.8 | Pseudomonas_E_iridis_S37_bc32__testmultiplegenomes.RAST.CDS.2001 or (Pseudomonas_E_iridis_S37_bc32__testmultiplegenomes.RAST.CDS.4708 or Pseudomonas_E_iridis_S37_bc32__testmultiplegenomes.RAST.CDS.230 or Pseudomonas_E_iridis_S37_bc32__testmultiplegenomes.RAST.CDS.5790 or Pseudomonas_E_iridis_S37_bc32__testmultiplegenomes.RAST.CDS.4709 or Pseudomonas_E_iridis_S37_bc32__testmultiplegenomes.RAST.CDS.1350 or Pseudomonas_E_iridis_S37_bc32__testmultiplegenomes.RAST.CDS.3613 or Pseudomonas_E_iridis_S37_bc32__testmultiplegenomes.RAST.CDS.3068 or Pseudomonas_E_iridis_S37_bc32__testmultiplegenomes.RAST.CDS.789) | -
3-hydroxyacyl-CoA dehydratase (3-hydroxyoctanoyl-CoA) | (S)-3-Hydroxyoctanoyl-CoA <=> H2O + trans-Oct-2-enoyl-CoA | cytosol | 4.2.1.17, 4.2.1.74 | (Pseudomonas_E_iridis_S37_bc32__testmultiplegenomes.RAST.CDS.4669 or Pseudomonas_E_iridis_S37_bc32__testmultiplegenomes.RAST.CDS.3164 or Pseudomonas_E_iridis_S37_bc32__testmultiplegenomes.RAST.CDS.494 or Pseudomonas_E_iridis_S37_bc32__testmultiplegenomes.RAST.CDS.1085) or (Pseudomonas_E_iridis_S37_bc32__testmultiplegenomes.RAST.CDS.2002 or Pseudomonas_E_iridis_S37_bc32__testmultiplegenomes.RAST.CDS.1331) | -
acyl-CoA dehydrogenase (decanoyl-CoA) | Decanoyl-CoA (n-C10:0CoA) + FAD <=> trans-Dec-2-enoyl-CoA + FADH2 | cytosol | 1.3.99.3 | Pseudomonas_E_iridis_S37_bc32__testmultiplegenomes.RAST.CDS.2001 or (Pseudomonas_E_iridis_S37_bc32__testmultiplegenomes.RAST.CDS.4708 or Pseudomonas_E_iridis_S37_bc32__testmultiplegenomes.RAST.CDS.230 or Pseudomonas_E_iridis_S37_bc32__testmultiplegenomes.RAST.CDS.1350 or Pseudomonas_E_iridis_S37_bc32__testmultiplegenomes.RAST.CDS.4709 or Pseudomonas_E_iridis_S37_bc32__testmultiplegenomes.RAST.CDS.5790 or Pseudomonas_E_iridis_S37_bc32__testmultiplegenomes.RAST.CDS.789 or Pseudomonas_E_iridis_S37_bc32__testmultiplegenomes.RAST.CDS.3068 or Pseudomonas_E_iridis_S37_bc32__testmultiplegenomes.RAST.CDS.3613) | -
3-hydroxyacyl-CoA dehydratase (3-hydroxydecanoyl-CoA) | (S)-3-Hydroxydecanoyl-CoA <=> trans-Dec-2-enoyl-CoA + H2O | cytosol | 4.2.1.17, 4.2.1.74 | (Pseudomonas_E_iridis_S37_bc32__testmultiplegenomes.RAST.CDS.494 or Pseudomonas_E_iridis_S37_bc32__testmultiplegenomes.RAST.CDS.4669 or Pseudomonas_E_iridis_S37_bc32__testmultiplegenomes.RAST.CDS.3164 or Pseudomonas_E_iridis_S37_bc32__testmultiplegenomes.RAST.CDS.1085) or (Pseudomonas_E_iridis_S37_bc32__testmultiplegenomes.RAST.CDS.1331 or Pseudomonas_E_iridis_S37_bc32__testmultiplegenomes.RAST.CDS.2002) | -
acyl-CoA dehydrogenase (dodecanoyl-CoA) | Dodecanoyl-CoA (n-C12:0CoA) + FAD <=> trans-Dodec-2-enoyl-CoA + FADH2 | cytosol | 1.3.3.6, 1.3.8.7, 1.3.8.8 | Pseudomonas_E_iridis_S37_bc32__testmultiplegenomes.RAST.CDS.2001 or (Pseudomonas_E_iridis_S37_bc32__testmultiplegenomes.RAST.CDS.1350 or Pseudomonas_E_iridis_S37_bc32__testmultiplegenomes.RAST.CDS.5790 or Pseudomonas_E_iridis_S37_bc32__testmultiplegenomes.RAST.CDS.4709 or Pseudomonas_E_iridis_S37_bc32__testmultiplegenomes.RAST.CDS.789 or Pseudomonas_E_iridis_S37_bc32__testmultiplegenomes.RAST.CDS.3068 or Pseudomonas_E_iridis_S37_bc32__testmultiplegenomes.RAST.CDS.3613 or Pseudomonas_E_iridis_S37_bc32__testmultiplegenomes.RAST.CDS.4708 or Pseudomonas_E_iridis_S37_bc32__testmultiplegenomes.RAST.CDS.230) | -
3-hydroxyacyl-CoA dehydratase (3-hydroxydodecanoyl-CoA) | (S)-3-Hydroxydodecanoyl-CoA <=> trans-Dodec-2-enoyl-CoA + H2O | cytosol | 4.2.1.17, 4.2.1.74 | (Pseudomonas_E_iridis_S37_bc32__testmultiplegenomes.RAST.CDS.4669 or Pseudomonas_E_iridis_S37_bc32__testmultiplegenomes.RAST.CDS.3164 or Pseudomonas_E_iridis_S37_bc32__testmultiplegenomes.RAST.CDS.494 or Pseudomonas_E_iridis_S37_bc32__testmultiplegenomes.RAST.CDS.1085) or (Pseudomonas_E_iridis_S37_bc32__testmultiplegenomes.RAST.CDS.2002 or Pseudomonas_E_iridis_S37_bc32__testmultiplegenomes.RAST.CDS.1331) | -
10-methyl-trans-undec-2-enoyl-ACPNAD+ oxidoreductase (A-specific) | 10-methyl-trans-undec-2-enoyl-ACP + H+ + NADH => 10-methyl-undecanoyl-ACP + NAD+ | cytosol | - | Pseudomonas_E_iridis_S37_bc32__testmultiplegenomes.RAST.CDS.2529 | -
12-methyl-trans-tridec-2-enoyl-ACPNAD+ oxidoreductase (A-specific) | 12-methyl-trans-tridec-2-enoyl-ACP + H+ + NADH => 12-methyl-tridecanoyl-ACP + NAD+ | cytosol | - | Pseudomonas_E_iridis_S37_bc32__testmultiplegenomes.RAST.CDS.2529 | -
14-methyl-trans-pentadec-2-enoyl-ACPNAD+ oxidoreductase (A-specific) | 14-methyl-trans-pentadec-2-enoyl-ACP + H+ + NADH => 14-methyl-pentadecanoyl-ACP + NAD+ | cytosol | - | Pseudomonas_E_iridis_S37_bc32__testmultiplegenomes.RAST.CDS.2529 | -
4-methyl-trans-pent-2-enoyl-ACPNAD+ oxidoreductase (A-specific) | 4-methyl-trans-pent-2-enoyl-ACP + H+ + NADH => 4-methyl-pentanoyl-ACP + NAD+ | cytosol | - | Pseudomonas_E_iridis_S37_bc32__testmultiplegenomes.RAST.CDS.2529 | -
6-methyl-trans-hept-2-enoyl-ACPNAD+ oxidoreductase (A-specific) | 6-methyl-trans-hept-2-enoyl-ACP + H+ + NADH => 6-methyl-heptanoyl-ACP + NAD+ | cytosol | - | Pseudomonas_E_iridis_S37_bc32__testmultiplegenomes.RAST.CDS.2529 | -
8-methyl-trans-non-2-enoyl-ACPNAD+ oxidoreductase (A-specific) | 8-methyl-trans-non-2-enoyl-ACP + H+ + NADH => 8-methyl-nonanoyl-ACP + NAD+ | cytosol | - | Pseudomonas_E_iridis_S37_bc32__testmultiplegenomes.RAST.CDS.2529 | -
3-hydroxyacyl-CoA dehydratase (3-hydroxyisobutyryl-CoA) | 2-Methylprop-2-enoyl-CoA + H2O => (S)-3-Hydroxyisobutyryl-CoA | cytosol | 4.2.1.17 | Pseudomonas_E_iridis_S37_bc32__testmultiplegenomes.RAST.CDS.4669 or Pseudomonas_E_iridis_S37_bc32__testmultiplegenomes.RAST.CDS.3164 or Pseudomonas_E_iridis_S37_bc32__testmultiplegenomes.RAST.CDS.494 or Pseudomonas_E_iridis_S37_bc32__testmultiplegenomes.RAST.CDS.1085 | -
3-hydroxyacyl-CoA dehydratase (3-hydroxytetradecanoyl-CoA) | (S)-3-Hydroxytetradecanoyl-CoA <=> H2O + trans-Tetradec-2-enoyl-CoA | cytosol | 4.2.1.17, 4.2.1.74 | (Pseudomonas_E_iridis_S37_bc32__testmultiplegenomes.RAST.CDS.494 or Pseudomonas_E_iridis_S37_bc32__testmultiplegenomes.RAST.CDS.4669 or Pseudomonas_E_iridis_S37_bc32__testmultiplegenomes.RAST.CDS.3164 or Pseudomonas_E_iridis_S37_bc32__testmultiplegenomes.RAST.CDS.1085) or (Pseudomonas_E_iridis_S37_bc32__testmultiplegenomes.RAST.CDS.2002 or Pseudomonas_E_iridis_S37_bc32__testmultiplegenomes.RAST.CDS.1331) | -
acyl-CoA dehydrogenase (tetradecanoyl-CoA) | FAD + Tetradecanoyl-CoA (n-C14:0CoA) <=> FADH2 + trans-Tetradec-2-enoyl-CoA | cytosol | 1.3.3.6, 1.3.8.7, 1.3.8.8 | Pseudomonas_E_iridis_S37_bc32__testmultiplegenomes.RAST.CDS.3613 or Pseudomonas_E_iridis_S37_bc32__testmultiplegenomes.RAST.CDS.789 or Pseudomonas_E_iridis_S37_bc32__testmultiplegenomes.RAST.CDS.3068 or Pseudomonas_E_iridis_S37_bc32__testmultiplegenomes.RAST.CDS.4709 or Pseudomonas_E_iridis_S37_bc32__testmultiplegenomes.RAST.CDS.5790 or Pseudomonas_E_iridis_S37_bc32__testmultiplegenomes.RAST.CDS.1350 or Pseudomonas_E_iridis_S37_bc32__testmultiplegenomes.RAST.CDS.230 or Pseudomonas_E_iridis_S37_bc32__testmultiplegenomes.RAST.CDS.4708 | -
3-hydroxyacyl-CoA dehydratase (3-hydroxyhexadecanoyl-CoA) | (S)-3-Hydroxyhexadecanoyl-CoA <=> H2O + trans-Hexadec-2-enoyl-CoA | cytosol | 4.2.1.17, 4.2.1.74 | (Pseudomonas_E_iridis_S37_bc32__testmultiplegenomes.RAST.CDS.494 or Pseudomonas_E_iridis_S37_bc32__testmultiplegenomes.RAST.CDS.4669 or Pseudomonas_E_iridis_S37_bc32__testmultiplegenomes.RAST.CDS.3164 or Pseudomonas_E_iridis_S37_bc32__testmultiplegenomes.RAST.CDS.1085) or (Pseudomonas_E_iridis_S37_bc32__testmultiplegenomes.RAST.CDS.2002 or Pseudomonas_E_iridis_S37_bc32__testmultiplegenomes.RAST.CDS.1331) | -
acyl-CoA dehydrogenase (hexadecanoyl-CoA) | FAD + Palmitoyl-CoA (n-C16:0CoA) <=> FADH2 + trans-Hexadec-2-enoyl-CoA | cytosol | 1.3.3.6, 1.3.8.7, 1.3.8.8 | Pseudomonas_E_iridis_S37_bc32__testmultiplegenomes.RAST.CDS.2001 or (Pseudomonas_E_iridis_S37_bc32__testmultiplegenomes.RAST.CDS.1350 or Pseudomonas_E_iridis_S37_bc32__testmultiplegenomes.RAST.CDS.4709 or Pseudomonas_E_iridis_S37_bc32__testmultiplegenomes.RAST.CDS.5790 or Pseudomonas_E_iridis_S37_bc32__testmultiplegenomes.RAST.CDS.789 or Pseudomonas_E_iridis_S37_bc32__testmultiplegenomes.RAST.CDS.3068 or Pseudomonas_E_iridis_S37_bc32__testmultiplegenomes.RAST.CDS.3613 or Pseudomonas_E_iridis_S37_bc32__testmultiplegenomes.RAST.CDS.4708 or Pseudomonas_E_iridis_S37_bc32__testmultiplegenomes.RAST.CDS.230) | -
2-Methylprop-2-enoyl-CoA (2-Methylbut-2-enoyl-CoA) | 2-methylcrotonoyl-CoA(4-) + H2O <=> (2S,3S)-3-hydroxy-2-methylbutanoyl-CoA(4-) | cytosol | - | Pseudomonas_E_iridis_S37_bc32__testmultiplegenomes.RAST.CDS.1085 or Pseudomonas_E_iridis_S37_bc32__testmultiplegenomes.RAST.CDS.4669 or Pseudomonas_E_iridis_S37_bc32__testmultiplegenomes.RAST.CDS.3164 or Pseudomonas_E_iridis_S37_bc32__testmultiplegenomes.RAST.CDS.494 | -
3-hydroxyacyl-CoA dehydrogenase (2-Methylacetoacetyl-CoA) | (2S,3S)-3-hydroxy-2-methylbutanoyl-CoA(4-) + NAD+ <=> 2-methylacetoacetyl-CoA(4-) + H+ + NADH | cytosol | 1.1.1.178, 1.1.1.35 | Pseudomonas_E_iridis_S37_bc32__testmultiplegenomes.RAST.CDS.4669 or Pseudomonas_E_iridis_S37_bc32__testmultiplegenomes.RAST.CDS.3164 or Pseudomonas_E_iridis_S37_bc32__testmultiplegenomes.RAST.CDS.1085 | -
Fatty-Acid- Coenzyme A Ligase (Tetradecanoate) | ATP + CoA + tetradecanoate (n-C14:0) => AMP + Diphosphate + Tetradecanoyl-CoA (n-C14:0CoA) | cytosol | - | Pseudomonas_E_iridis_S37_bc32__testmultiplegenomes.RAST.CDS.607 or Pseudomonas_E_iridis_S37_bc32__testmultiplegenomes.RAST.CDS.764 or Pseudomonas_E_iridis_S37_bc32__testmultiplegenomes.RAST.CDS.2048 or Pseudomonas_E_iridis_S37_bc32__testmultiplegenomes.RAST.CDS.1554 or Pseudomonas_E_iridis_S37_bc32__testmultiplegenomes.RAST.CDS.606 | -
C160 Fatty Acid Activation | ATP + CoA + Hexadecanoate (n-C16:0) => AMP + Palmitoyl-CoA (n-C16:0CoA) + Diphosphate | cytosol | - | Pseudomonas_E_iridis_S37_bc32__testmultiplegenomes.RAST.CDS.606 or Pseudomonas_E_iridis_S37_bc32__testmultiplegenomes.RAST.CDS.1554 or Pseudomonas_E_iridis_S37_bc32__testmultiplegenomes.RAST.CDS.764 or Pseudomonas_E_iridis_S37_bc32__testmultiplegenomes.RAST.CDS.607 or Pseudomonas_E_iridis_S37_bc32__testmultiplegenomes.RAST.CDS.2048 | -
Fatty-Acid- Coenzyme A Ligase (Hexadecenoate) | ATP + CoA + Hexadecenoate (n-C16:1) <=> AMP + Hexadecenoyl-CoA (n-C16:1CoA) + Diphosphate | cytosol | - | Pseudomonas_E_iridis_S37_bc32__testmultiplegenomes.RAST.CDS.606 or Pseudomonas_E_iridis_S37_bc32__testmultiplegenomes.RAST.CDS.607 or Pseudomonas_E_iridis_S37_bc32__testmultiplegenomes.RAST.CDS.2048 or Pseudomonas_E_iridis_S37_bc32__testmultiplegenomes.RAST.CDS.764 or Pseudomonas_E_iridis_S37_bc32__testmultiplegenomes.RAST.CDS.1554 | -
C180 Fatty Acid Activation | ATP + CoA + octadecanoate (n-C18:0) => AMP + Diphosphate + Stearoyl-CoA (n-C18:0CoA) | cytosol | - | Pseudomonas_E_iridis_S37_bc32__testmultiplegenomes.RAST.CDS.1554 or Pseudomonas_E_iridis_S37_bc32__testmultiplegenomes.RAST.CDS.607 or Pseudomonas_E_iridis_S37_bc32__testmultiplegenomes.RAST.CDS.764 or Pseudomonas_E_iridis_S37_bc32__testmultiplegenomes.RAST.CDS.2048 or Pseudomonas_E_iridis_S37_bc32__testmultiplegenomes.RAST.CDS.606 | -

Subsystem: Fatty acid synthesis